Cardiolipin Biosynthesis CL(8:0/11:0/i-12:0/15:0) (SMP0670867)

Organism: Rattus norvegicus
Category: Metabolite Pathway / Metabolic
Propagated by homology from SMP0228591

Description
Cardiolipin (CL) is an important component of the inner mitochondrial membrane where it constitutes about 20% of the total lipid composition. It is essential for the optimal function of numerous enzymes that are involved in mitochondrial energy metabolism (Wikipedia). Cardiolipin biosynthesis occurs mainly in the mitochondria, but there also exists an alternative synthesis route for CDP-diacylglycerol that takes place in the endoplasmic reticulum. This second route may supplement this pathway. All membrane-localized enzymes are coloured dark green in the image. First, dihydroxyacetone phosphate (or glycerone phosphate) from glycolysis is used by the cytosolic enzyme glycerol-3-phosphate dehydrogenase [NAD(+)] to synthesize sn-glycerol 3-phosphate. Second, the mitochondrial outer membrane enzyme glycerol-3-phosphate acyltransferase esterifies an acyl-group to the sn-1 position of sn-glycerol 3-phosphate to form 1-acyl-sn-glycerol 3-phosphate (lysophosphatidic acid or LPA). Third, the enzyme 1-acyl-sn-glycerol-3-phosphate acyltransferase converts LPA into phosphatidic acid (PA or 1,2-diacyl-sn-glycerol 3-phosphate) by esterifying an acyl-group to the sn-2 position of the glycerol backbone. PA is then transferred to the inner mitochondrial membrane to continue cardiolipin synthesis. Fourth, magnesium-dependent phosphatidate cytidylyltransferase catalyzes the conversion of PA into CDP-diacylglycerol. Fifth, CDP-diacylglycerol--glycerol-3-phosphate 3-phosphatidyltransferase synthesizes phosphatidylglycerophosphate (PGP). Sixth, phosphatidylglycerophosphatase and protein-tyrosine phosphatase dephosphorylates PGP to form phosphatidylglycerol (PG). Last, cardiolipin synthase catalyzes the synthesis of cardiolipin by transferring a phosphatidyl group from a second CDP-diacylglycerol to PG. It requires a divalent metal cation cofactor.

References
PMID 15057822, PMID 22673903, PMID 15489334, PMID 15632090